A KEGG organism pathway
Organism: Flavobacterium sp. CLA17 (Prokaryotes > Bacteria > Bacteroidota > Flavobacterium)
The steps and any description are KEGG's general ones. This genome's genes are matched to them by orthology.
Only part of this genome's gene assignments is listed here.

Reactions
15-cis-Phytoene => all-trans-Phytofluene. 15-cis-Phytoene + Acceptor <=> all-trans-Phytofluene + Reduced acceptor (R09692, EC 1.3.99.28, 1.3.99.29, 1.3.99.31). Catalysed by phytoene desaturase: crtI (HAV12_005455).
all-trans-Phytofluene => all-trans-zeta-Carotene. all-trans-Phytofluene + Acceptor <=> all-trans-zeta-Carotene + Reduced acceptor (R04787, EC 1.3.99.28, 1.3.99.29, 1.3.99.31). Catalysed by phytoene desaturase: crtI.
all-trans-zeta-Carotene => all-trans-Neurosporene. all-trans-zeta-Carotene + Reduced acceptor + Oxygen <=> all-trans-Neurosporene + 2 H2O + Acceptor (R04798, EC 1.3.99.26, 1.3.99.28, 1.3.99.31). Catalysed by phytoene desaturase: crtI.
all-trans-Neurosporene => Lycopene. all-trans-Neurosporene + Reduced acceptor + Oxygen <=> Lycopene + Acceptor + 2 H2O (R04800, EC 1.3.99.26, 1.3.99.31). Catalysed by phytoene desaturase: crtI.

The pathway described above: Carotenoid biosynthesis - Flavobacterium sp. CLA17
KEGG pathway flav00906
Class: Metabolism > Metabolism of terpenoids and polyketides
